Pathway: Valine, leucine and isoleucine degradation - Helicobacter pylori Rif1
KEGG pathway her00280
Organism: Helicobacter pylori Rif1 (Prokaryotes > Bacteria > Campylobacterota > Helicobacter)
Derived from the reference map by orthology, which does not show that the pathway is active here.
Class: Metabolism > Amino acid metabolism

[Reactions]
  L-Leucine <=> 4-Methyl-2-oxopentanoate. L-Leucine + 2-Oxoglutarate <=> 4-Methyl-2-oxopentanoate + L-Glutamate (R01090, EC 2.6.1.42). Catalysed by branched-chain amino acid aminotransferase: C695_07620.
  Acetyl-CoA <=> Acetoacetyl-CoA. 2 Acetyl-CoA <=> CoA + Acetoacetyl-CoA (R00238, EC 2.3.1.9). Catalysed by acetyl-CoA C-acetyltransferase: C695_03555.
  Acetoacetate <=> Acetoacetyl-CoA. Succinyl-CoA + Acetoacetate <=> Succinate + Acetoacetyl-CoA (R00410, EC 2.8.3.5). Catalysed by 3-oxoacid CoA-transferase subunit A: C695_03560; 3-oxoacid CoA-transferase subunit B: C695_03565.
  L-Valine <=> 3-Methyl-2-oxobutanoic acid. L-Valine + 2-Oxoglutarate <=> 3-Methyl-2-oxobutanoic acid + L-Glutamate (R01214, EC 2.6.1.42). Catalysed by branched-chain amino acid aminotransferase: C695_07620.
  L-Isoleucine <=> (S)-3-Methyl-2-oxopentanoic acid. L-Isoleucine + 2-Oxoglutarate <=> (S)-3-Methyl-2-oxopentanoic acid + L-Glutamate (R02199, EC 2.6.1.42). Catalysed by branched-chain amino acid aminotransferase: C695_07620.
